Methylocystis (asaldivar93/cobra): Reactions with no subsystem (part 2 of 6)
Organism: an organism or community that the file does not name
1070 reactions and 2517 genes.

- Thiamin monophosphate + ATP -> Thiamine diphosphate + ADP in the cytosol. _THI_P_KIN_RXN, encoded by BSU05900 or G6234.
- (S)-S-adenosyl-L-methionine + L-Tyrosine + Nicotinamide adenine dinucleotide phosphate - reduced <-> Dehydroglycine + P-Cresol + 5'-Deoxyadenosine + L-Methionine + Nicotinamide adenine dinucleotide phosphate + PROTON in the cytosol. _RXN_11319, encoded by EG11590.
- (S)-S-adenosyl-L-methionine + De-hypoxanthine futalosine <-> Cyclic de-hypoxanthine futalosine + L-Methionine + 5'-Deoxyadenosine + PROTON in the cytosol. _RXN_10620, encoded by G-11331 or G-17732 or G-17740 or G-17741 or G-17744.
- 5'-Deoxyadenosine + H2O -> 5'-deoxyribose + Adenine in the cytosol. _RXN0_6550, encoded by G-80672 or EG11090.
- Deoxyadenosine + Phosphate <-> Adenine + 2-Deoxy-alpha-D-ribose 1-phosphate in the cytosol. _DEOXYADENPHOSPHOR_RXN, encoded by EG10222.
- Deoxyinosine + Phosphate <-> Hypoxanthine + 2-Deoxy-alpha-D-ribose 1-phosphate in the cytosol. _DEOXYINOPHOSPHOR_RXN, encoded by HS02151 or EG10222.
- Hypoxanthine + Nicotinamide adenine dinucleotide + H2O -> Xanthine + Nicotinamide adenine dinucleotide - reduced + PROTON in the cytosol. _RXN_7682, encoded by AT4G34890 or G-11600 or HS08270 or G7487 or G7486 or G7485.
- ATP + 5'-deoxyribose <-> ADP + 5-Deoxy-alpha-D-ribose-1-phosphate + PROTON in the cytosol. _RXN_21317, encoded by G-80671.
- 5-Deoxy-alpha-D-ribose-1-phosphate <-> 5-deoxyribulose 1-phosphate in the cytosol. _RXN_21315, encoded by G-80670 or G-15512.
- Cyclic de-hypoxanthine futalosine <-> 1,4-dihydroxy-6-naphthoate + entidad molecular in the cytosol. _RXN_10622, encoded by G-11333 or G-17742.
- PROTON + All-trans-Octaprenyl diphosphate + 1,4-dihydroxy-6-naphthoate -> 2-Demethylmenaquinol 8 + Diphosphate + CO2 in the cytosol. _RXN_10623, no gene assigned.
- formylmethionine tRNA + L-Methionine + ATP <-> L-methionyl-tRNAfmet + Diphosphate + AMP in the cytosol. _RXN_16165, encoded by EG10586.
- TRNA(Met) + L-Methionine + ATP <-> L-Methionyl-tRNA (Met) + Diphosphate + AMP in the cytosol. _METHIONINE__TRNA_LIGASE_RXN, encoded by EG10586.
- ATP + L-Methionine + H2O <-> (S)-S-adenosyl-L-methionine + Phosphate + Diphosphate in the cytosol. _S_ADENMETSYN_RXN, encoded by YLR180W or YDR502C or AT1G02500 or G-6542 or G-9126 or G-10634 or G-11129 or HP0197 or HS07715 or HS09847 or HS00531 or EG10589.
- Coproporphyrinogen III + 2 (S)-S-adenosyl-L-methionine -> 2 CO2 + 2 5'-Deoxyadenosine + 2 L-Methionine + Protoporphyrinogen IX in the cytosol. _HEMN_RXN, encoded by G-44425 or EG11836.
- (S)-S-adenosyl-L-methionine + 3-[(1-carboxylatovinyl)oxy]benzoate + H2O <-> 3-{3-[(2R,3S,4R,5R)-5-(6-amino-9H-purin-9-yl)-3,4-dihydroxytetrahydrofuran-2-yl]propanoyl}benzoic acid + L-Methionine + Bicarbonate + PROTON in the cytosol. _RXN_15264, encoded by G-17947.
- 3-{3-[(2R,3S,4R,5R)-5-(6-amino-9H-purin-9-yl)-3,4-dihydroxytetrahydrofuran-2-yl]propanoyl}benzoic acid + H2O + PROTON -> Futalosine + Ammonia in the cytosol. _RXN_14910, encoded by G-17733.
- Futalosine + H2O -> De-hypoxanthine futalosine + Hypoxanthine in the cytosol. _RXN_9780, encoded by G-10895.
- 2 ATP + L-Glutamine + Bicarbonate + H2O -> 2 ADP + Carbamoyl phosphate + L-Glutamate + 2 PROTON + Phosphate in the cytosol. _CARBPSYN_RXN, encoded by EG10135 or EG10134 or YOR303W or YJR109C or YJL130C or BSU15510 or BSU15520 or HS01483 or G-297 or G-296.
- N2-Acetyl-L-ornithine + Carbamoyl phosphate <-> PROTON + (2S)-2-(acetylamino)-5-[(aminocarbonyl)amino]pentanoic acid + Phosphate in the cytosol. _2139_RXN, encoded by G-9346.
- (2S)-2-(acetylamino)-5-[(aminocarbonyl)amino]pentanoic acid + H2O -> L-Citrulline + Acetate in the cytosol. _RXN_7933, encoded by G-9347.
- Precorrin 5 + (S)-S-adenosyl-L-methionine + H2O <-> Acetate + S-Adenosyl-L-homocysteine + Precorrin 6A + 2 PROTON in the cytosol. _R322_RXN, encoded by G-499.
- (S)-S-adenosyl-L-methionine + 2-heptaprenyl-3-methyl-5-hydroxy-6-methoxy-1,4-benzoquinol <-> PROTON + 2-[(2E,6E,10E,14E,18E,22E)-3,7,11,15,19,23,27-heptamethyloctacosa-2,6,10,14,18,22,26-heptaen-1-yl]-5,6-dimethoxy-3-methylbenzene-1,4-diol + S-Adenosyl-L-homocysteine in the cytosol. _RXN_9229, no gene assigned.
- (S)-S-adenosyl-L-methionine + 2-[(2E,6E,10E,14E,18E,22E)-3,7,11,15,19,23,27-heptamethyloctacosa-2,6,10,14,18,22,26-heptaen-1-yl]-6-methoxybenzene-1,4-diol <-> PROTON + 2-methoxy-3-methyl-6-all-trans-heptaprenyl-1,4-benzoquinol + S-Adenosyl-L-homocysteine in the cytosol. _RXN_9227, no gene assigned.
- (S)-S-adenosyl-L-methionine + 2-heptaprenyl-6-hydroxyphenol <-> PROTON + 2-[(2E,6E,10E,14E,18E,22E)-3,7,11,15,19,23,27-heptamethyloctacosa-2,6,10,14,18,22,26-heptaen-1-yl]-6-methoxyphenol + S-Adenosyl-L-homocysteine in the cytosol. _RXN_9225, no gene assigned.
- (S)-S-adenosyl-L-methionine + 2-methoxy-6-[(2E,6E,10E,14E,18E,22E,26E,30E)-3,7,11,15,19,23,27,31,35-nonamethylhexatriaconta-2,6,10,14,18,22,26,30,34-nonaen-1-yl]benzene-1,4-diol <-> PROTON + 2-methoxy-3-methyl-6-all-trans-nonaprenyl-1,4-benzoquinol + S-Adenosyl-L-homocysteine in the cytosol. _RXN_9242, no gene assigned.
- (S)-S-adenosyl-L-methionine + 3-demethylubiquinol-9 <-> PROTON + 2,3-dimethoxy-5-methyl-6-[(2E,6E,10E,14E,18E,22E,26E,30E)-3,7,11,15,19,23,27,31,35-nonamethylhexatriaconta-2,6,10,14,18,22,26,30,34-nonaen-1-yl]benzene-1,4-diol + S-Adenosyl-L-homocysteine in the cytosol. _21164_RXN, encoded by G-10586.
- (S)-S-adenosyl-L-methionine + 2-nonaprenyl-6-hydroxyphenol <-> PROTON + 2-methoxy-6-(all-trans-nonaprenyl)phenol + S-Adenosyl-L-homocysteine in the cytosol. _RXN_9240, no gene assigned.
- (S)-S-adenosyl-L-methionine + 2-decaprenyl-5-hydroxy-6-methoxy-3-methyl-1,4-benzoquinol <-> PROTON + Q10h2 + S-Adenosyl-L-homocysteine in the cytosol. _RXN_9237, encoded by HS05632 or G-55027.
- (S)-S-adenosyl-L-methionine + 2-[(2E,6E,10E,14E,18E,22E,26E,30E,34E)-3,7,11,15,19,23,27,31,35,39-decamethyltetraconta-2,6,10,14,18,22,26,30,34,38-decaen-1-yl]-6-methoxybenzene-1,4-diol <-> PROTON + 2-decaprenyl-6-methoxy-3-methyl-1,4-benzoquinol + S-Adenosyl-L-homocysteine in the cytosol. _RXN_9235, encoded by HS03347 or G-55028.
- (S)-S-adenosyl-L-methionine + 2-decaprenyl-6-hydroxyphenol <-> PROTON + 2-[(2E,6E,10E,14E,18E,22E,26E,30E,34E)-3,7,11,15,19,23,27,31,35,39-decamethyltetraconta-2,6,10,14,18,22,26,30,34,38-decaen-1-yl]-6-methoxyphenol + S-Adenosyl-L-homocysteine in the cytosol. _RXN_9233, encoded by G-55027.
- (S)-S-adenosyl-L-methionine + Malonyl-[acyl-carrier protein] <-> Malonyl-[acp] methyl ester + S-Adenosyl-L-homocysteine in the cytosol. _RXN_11475, encoded by EG10119.
- (S)-S-adenosyl-L-methionine + 2-Octaprenyl-6-hydroxyphenol <-> PROTON + 2-Octaprenyl-6-methoxyphenol + S-Adenosyl-L-homocysteine in the cytosol. _2_OCTAPRENYL_6_OHPHENOL_METHY_RXN, encoded by EG11143.
- 2-Octaprenyl-6-methoxyphenol + O2 + Nicotinamide adenine dinucleotide phosphate - reduced + PROTON -> 2-Octaprenyl-6-methoxy-1,4-benzoquinol + H2O + Nicotinamide adenine dinucleotide phosphate in the cytosol. _2_OCTAPRENYL_6_METHOXYPHENOL_HYDROX_RXN, encoded by G-55024 or EG11324.
- (S)-S-adenosyl-L-methionine + 2-Octaprenyl-6-methoxy-1,4-benzoquinol <-> PROTON + S-Adenosyl-L-homocysteine + 2-Octaprenyl-3-methyl-6-methoxy- 1,4-benzoquinol in the cytosol. _2_OCTAPRENYL_METHOXY_BENZOQ_METH_RXN, encoded by EG11473.
- (S)-S-adenosyl-L-methionine + 2-Octaprenyl-3-methyl-5-hydroxy-6-methoxy-1,4-benzoquinol <-> PROTON + Ubiquinol-8 + S-Adenosyl-L-homocysteine in the cytosol. _DHHB_METHYLTRANSFER_RXN, encoded by EG11143.
- (S)-S-adenosyl-L-methionine + NNXVOJHDIACVHI-DLNMIVMTSA-H <-> Precorrin 8 + S-Adenosyl-L-homocysteine + 2 PROTON in the cytosol. _RXN_13826, encoded by G-489.
- (S)-S-adenosyl-L-methionine + Precorrin 6B + PROTON <-> NNXVOJHDIACVHI-DLNMIVMTSA-H + S-Adenosyl-L-homocysteine + CO2 in the cytosol. _RXN_13824, encoded by G-489.
- (S)-S-adenosyl-L-methionine + 3,3',3'',3'''-[(12S,13S)-3,8,13,17-tetrakis(carboxymethyl)-13-methyl-5,10,12,13,20,24-hexahydroporphyrin-2,7,12,18-tetrayl]tetrapropanoic acid <-> S-Adenosyl-L-homocysteine + Dihydrosirohydrochlorin in the cytosol. _RXN_8675, encoded by G-508 or STM3477 or G-9411 or G3O-32035 or EG10188.
- (S)-S-adenosyl-L-methionine + Precorrin 4 <-> Precorrin 5 + S-Adenosyl-L-homocysteine + PROTON in the cytosol. _211133_RXN, encoded by G-498.
- (S)-S-adenosyl-L-methionine + Precorrin 3B <-> 2 PROTON + Precorrin 4 + S-Adenosyl-L-homocysteine in the cytosol. _211131_RXN, encoded by G-497.
- (S)-S-adenosyl-L-methionine + Dihydrosirohydrochlorin <-> PROTON + S-Adenosyl-L-homocysteine + Precorrin 3 A in the cytosol. _211130_RXN, encoded by G-509.
- (S)-S-adenosyl-L-methionine + Uroporphyrinogen III <-> PROTON + S-Adenosyl-L-homocysteine + 3,3',3'',3'''-[(12S,13S)-3,8,13,17-tetrakis(carboxymethyl)-13-methyl-5,10,12,13,20,24-hexahydroporphyrin-2,7,12,18-tetrayl]tetrapropanoic acid in the cytosol. _UROPORIIIMETHYLTRANSA_RXN, encoded by G-508 or G-9411 or STM3477 or G3O-32035 or EG10188.
- (S)-S-adenosyl-L-methionine + a cis,cis-delta19-37-C56:2-[acp] + H2O <-> a cis-delta19-37-hydroxy-38-methyl-C57:1-[acp] + S-Adenosyl-L-homocysteine + PROTON in the cytosol. _RXN1G_2527, encoded by G185E-4785.
- (S)-S-adenosyl-L-methionine + a trans-delta18-37-hydroxy-20,38-dimethyl-C58:1-[acp] <-> a trans-delta18-37-methoxy-20,38-dimethyl-C58:1-[acp] + S-Adenosyl-L-homocysteine + PROTON in the cytosol. _RXN_15342, encoded by G185E-4786.
- (S)-S-adenosyl-L-methionine + a cis-delta19-37-hydroxy-38-methyl-C57:1-[acp] <-> a cis-delta19-37-methoxy-38-methyl-C57:1-[acp] + S-Adenosyl-L-homocysteine + PROTON in the cytosol. _RXN_15340, encoded by G185E-4786.
- (S)-S-adenosyl-L-methionine + a cis-delta21-39-hydroxy-40-methyl-C59:1-[acp] <-> a trans-delta20-39-hydroxy-40-methyl-C60:1-[acp] + S-Adenosyl-L-homocysteine + PROTON in the cytosol. _RXN1G_3660, encoded by G185E-4788.
- (S)-S-adenosyl-L-methionine + a cis-delta21-39-oxo-40-methyl-C59:1-[acp] <-> a cis-keto-C60-meroacyl-[acp] + S-Adenosyl-L-homocysteine + PROTON in the cytosol. _RXN1G_3641, encoded by G185E-4787.
- (S)-S-adenosyl-L-methionine + a cis,cis-delta21,39-C58:2-[acp] + H2O <-> a cis-delta21-39-hydroxy-40-methyl-C59:1-[acp] + S-Adenosyl-L-homocysteine + PROTON in the cytosol. _RXN1G_3613, encoded by G185E-4785.
- (S)-S-adenosyl-L-methionine + a trans-delta18-37-methoxy-20,38-dimethyl-C58:1-[acp] <-> a trans-methoxy-C60-meroacyl-[acp] + S-Adenosyl-L-homocysteine + PROTON in the cytosol. _RXN1G_3256, encoded by G185E-4635.
- (S)-S-adenosyl-L-methionine + a cis-delta19-37-hydroxy-38-methyl-C57:1-[acp] <-> a trans-delta18-37-hydroxy-20,38-dimethyl-C58:1-[acp] + S-Adenosyl-L-homocysteine + PROTON in the cytosol. _RXN1G_3232, encoded by G185E-4788.
- (S)-S-adenosyl-L-methionine + a cis-delta19-37-methoxy-38-methyl-C57:1-[acp] <-> a cis-methoxy-C59-meroacyl-[acp] + S-Adenosyl-L-homocysteine + PROTON in the cytosol. _RXN1G_2544, encoded by G185E-4787.
- 2 (S)-S-adenosyl-L-methionine + a cis,cis-delta19,31-C50:2-[acp] <-> 2 S-Adenosyl-L-homocysteine + 2 PROTON + a C52-alpha-meroacyl-[acp] in the cytosol. _RXN1G_45, encoded by G185E-4787 or G185E-4597.
- (S)-S-adenosyl-L-methionine + Demethylated-methyl-acceptors <-> S-Adenosyl-L-homocysteine + Methylated-methyl-acceptors + PROTON in the cytosol. _RXN_7605, no gene assigned.
- S-Adenosyl-L-homocysteine + H2O <-> L-Homocysteine + Adenosine in the cytosol. _ADENOSYLHOMOCYSTEINASE_RXN, encoded by G-6562 or HS02273.
- L-Cystathionine <-> 2amac + L-Homocysteine in the cytosol. _RXN_15131, no gene assigned.
- 2amac <-> 2-iminiopropanoate in the cytosol. _RXN_15124, encoded by G-6543 or HS05952 or HS06616 or EG10990 or G7624 or EG10930 or EG11623 or AT4G23600 or G-7984 or HS04050 or G7622 or EG10193 or EG10192 or EG11005 or G-17745 or EG10249 or G-7983 or HS06422 or G-11453 or G-12196 or G-12230 or EG10564 or EG10583 or G7038 or YGL184C or G-58293 or YFR055W or AT3G57050.
- 2-iminiopropanoate + H2O -> Pyruvate + Ammonia in the cytosol. _RXN_15127, encoded by STM4458.
- Pyruvate + Nicotinamide adenine dinucleotide - reduced + PROTON -> D-Lactate + Nicotinamide adenine dinucleotide in the cytosol. _DLACTDEHYDROGNAD_RXN, encoded by G-6662 or G-9945 or G-11851 or GIO2-1460 or G592.
- Pyruvate + Coenzyme A -> Formate + Acetyl-CoA in the cytosol. _PYRUVFORMLY_RXN, encoded by G-9371 or G-9974 or G-15453 or EG10701 or G7627.
- Acetyl-CoA + H2O + Oxaloacetate -> Citrate + Coenzyme A + PROTON in the cytosol. _CITSYN_RXN, encoded by HP0026 or G185E-5050 or HS00768 or G-12149 or AT2G44350 or G-12552 or G-15977 or YPR001W or EG10402.
- Citrate <-> Cis-Aconitate + H2O in the cytosol. _ACONITATEDEHYDR_RXN, encoded by G185E-5659 or G-10385 or G-10384 or G-12154 or AT4G35830 or HS02077 or HS04597 or YLR304C or EG12316 or EG11325.
- Cis-Aconitate + H2O <-> (+)-threo-isocitric acid in the cytosol. _ACONITATEHYDR_RXN, encoded by G185E-5659 or AT4G35830 or HS04597 or HS02077 or YLR304C or EG12316 or EG11325.
- Citrate + Coenzyme A + ATP <-> Oxaloacetate + Acetyl-CoA + Phosphate + ADP in the cytosol. _ATP_CITRATE_PRO_S__LYASE_RXN, encoded by G-9209 or G-9208 or AT5G49460 or AT1G10670 or HS05535.
- Phosphate + Acetyl-CoA <-> Acetyl phosphate + Coenzyme A in the cytosol. _PHOSACETYLTRANS_RXN, encoded by G-102 or G-357 or G-228 or G-153 or G-2721 or G-9946 or G-10258 or G-12228 or STM2047 or GIO2-991 or EG20173 or G7288.
- (5S)-5-amino-3-oxohexanoic acid + Acetyl-CoA -> 3'-phosphoadenosine 5'-{3-[(3R)-4-{[3-({2-[(L-3-aminobutanoyl)sulfanyl]ethyl}amino)-3-oxopropyl]amino}-3-hydroxy-2,2-dimethyl-4-oxobutyl] dihydrogen diphosphate} + Acetoacetate in the cytosol. _R125_RXN, encoded by G-10295. Closed in the default model.
- 3'-phosphoadenosine 5'-{3-[(3R)-4-{[3-({2-[(L-3-aminobutanoyl)sulfanyl]ethyl}amino)-3-oxopropyl]amino}-3-hydroxy-2,2-dimethyl-4-oxobutyl] dihydrogen diphosphate} -> Ammonia + Crotonoyl-CoA in the cytosol. _43114_RXN, encoded by G-10296.
- Crotonoyl-CoA + 2 Nicotinamide adenine dinucleotide - reduced + 2 Oxidized ferredoxin -> Butanoyl-CoA + 2 Nicotinamide adenine dinucleotide + 2 Reduced ferredoxin in the cytosol. _RXN_16834, no gene assigned.
- Butanoyl-CoA + Nicotinamide adenine dinucleotide - reduced + PROTON <-> Butanal + Coenzyme A + Nicotinamide adenine dinucleotide in the cytosol. _BUTANAL_DEHYDROGENASE_RXN, encoded by G-101 or G-12174.
- PROTON + Butanal + Nicotinamide adenine dinucleotide phosphate - reduced -> 1-Butanol + Nicotinamide adenine dinucleotide phosphate in the cytosol. _ENZRXN_201_RXN, encoded by G-12172 or AT1G54870 or AT3G04000 or AT2G24190 or AT2G37770.
- Butanal + Nicotinamide adenine dinucleotide - reduced + PROTON -> 1-Butanol + Nicotinamide adenine dinucleotide in the cytosol. _RXN_161, encoded by G-91 or G-92 or G-101 or G-12174 or G3O-32155.
- 1-hydroxy-2-methyl-2-(E)-butenyl 4-diphosphate + 2 PROTON + 2 Reduced ferredoxin -> Isopentenyl diphosphate + 2 Oxidized ferredoxin + H2O in the cytosol. _ISPH2_RXN, encoded by AT4G34350 or EG11081.
- Isopentenyl diphosphate <-> Dimethylallyl diphosphate in the cytosol. _IPPISOM_RXN, encoded by G-80645 or G-80641 or YPL117C or AT5G16440 or AT3G02780 or G-11191 or HS07522 or HS00895 or G7508.
- Dimethylallyl diphosphate + Isopentenyl diphosphate -> Geranyl diphosphate + Diphosphate in the cytosol. _GPPSYN_RXN, encoded by YJL167W or G-9077 or AT5G47770 or G-9296 or G-9295 or AT2G34630 or GGPS1-C or HS07859 or HS08528 or G-11193 or G-15524 or G-15939 or G-15940 or G-17857 or G-43989 or G-44303 or EG10508.
- Geranyl diphosphate + Isopentenyl diphosphate -> Diphosphate + (2Z,6E)-3,7,11-trimethyldodeca-2,6,10-trien-1-yl diphosphate in the cytosol. _25168_RXN, encoded by G185E-5248.
- (2Z,6E)-3,7,11-trimethyldodeca-2,6,10-trien-1-yl diphosphate + 7 Isopentenyl diphosphate -> (2Z,6Z,10Z,14Z,18Z,22Z,26Z,30Z,34E)-3,7,11,15,19,23,27,31,35,39-decamethyltetraconta-2,6,10,14,18,22,26,30,34,38-decaen-1-yl trihydrogen diphosphate + 7 Diphosphate in the cytosol. _RXN_11023, encoded by G185E-6587.
- (2Z,6Z,10Z,14Z,18Z,22Z,26Z,30Z,34E)-3,7,11,15,19,23,27,31,35,39-decamethyltetraconta-2,6,10,14,18,22,26,30,34,38-decaen-1-yl trihydrogen diphosphate + H2O -> (2Z,6Z,10Z,14Z,18Z,22Z,26Z,30Z,34E)-3,7,11,15,19,23,27,31,35,39-decamethyltetraconta-2,6,10,14,18,22,26,30,34,38-decaen-1-yl phosphate + Phosphate + PROTON in the cytosol. _RXN_11027, encoded by G185E-6342.
- Geranyl diphosphate + Isopentenyl diphosphate -> Farnesyl diphosphate + Diphosphate in the cytosol. _FPPSYN_RXN, encoded by YJL167W or AT4G17190 or G-9077 or G-9269 or AT5G47770 or GGPS1-C or SGN-U313326 or HS07859 or HS08528 or G-11193 or G185E-7675 or G-44224 or G-44303 or EG10508.
- 5 Isopentenyl diphosphate + Farnesyl diphosphate -> All-trans-Octaprenyl diphosphate + 5 Diphosphate in the cytosol. _RXN_8992, encoded by EG10017.
- All-trans-Octaprenyl diphosphate + 4-Hydroxybenzoate -> 3-Octaprenyl-4-hydroxybenzoate + Diphosphate in the cytosol. _4OHBENZOATE_OCTAPRENYLTRANSFER_RXN, encoded by EG11370.
- PROTON + 3-Octaprenyl-4-hydroxybenzoate -> 2-Octaprenylphenol + CO2 in the cytosol. _3_OCTAPRENYL_4_OHBENZOATE_DECARBOX_RXN, encoded by G-44163 or EG11396.
- 2-Octaprenylphenol + O2 + Nicotinamide adenine dinucleotide phosphate - reduced + PROTON -> 2-Octaprenyl-6-hydroxyphenol + H2O + Nicotinamide adenine dinucleotide phosphate in the cytosol. _2_OCTAPRENYLPHENOL_HYDROX_RXN, encoded by G-55024 or EG11333.
- 8 Isopentenyl diphosphate + Farnesyl diphosphate -> 8 Diphosphate + Di trans poly cis Undecaprenyl diphosphate in the cytosol. _RXN_8999, encoded by G6092.
- Di trans poly cis Undecaprenyl diphosphate + H2O -> PROTON + (2Z,6Z,10Z,14Z,18Z,22Z,26Z,30Z,34E,38E)-3,7,11,15,19,23,27,31,35,39,43-undecamethyltetratetraconta-2,6,10,14,18,22,26,30,34,38,42-undecaen-1-yl phosphate + Phosphate in the cytosol. _UNDECAPRENYL_DIPHOSPHATASE_RXN, encoded by EG11665 or EG10705 or G6439.
- UDP-N-acetyl-D-glucosamine + (2Z,6Z,10Z,14Z,18Z,22Z,26Z,30Z,34E,38E)-3,7,11,15,19,23,27,31,35,39,43-undecamethyltetratetraconta-2,6,10,14,18,22,26,30,34,38,42-undecaen-1-yl phosphate <-> Undecaprenyl diphospho N-acetyl-glucosamine + UMP in the cytosol. _GLCNACPTRANS_RXN, encoded by BSU35530 or G-17611 or G-44667 or G-44679 or EG10840.
- LFTYTUAZOPRMMI-ZYQOOJPVSA-L + Undecaprenyl diphospho N-acetyl-glucosamine <-> 2-acetamido-4-O-(2-acetamido-2-deoxy-beta-D-mannopyranosyl)-2-deoxy-1-O-{[({[(2Z,6Z,10Z,14Z,18Z,22Z,26Z,30Z,34E,38E)-3,7,11,15,19,23,27,31,35,39,43-undecamethyltetratetraconta-2,6,10,14,18,22,26,30,34,38,42-undecaen-1-yl]oxy}phosphinato)oxy]phosphinato}-alpha-D-glucopyranose + UDP + PROTON in the cytosol. _TEICHOICSYN2_RXN, encoded by BSU35750 or G-44661 or G-44684.
- 2-acetamido-4-O-(2-acetamido-2-deoxy-beta-D-mannopyranosyl)-2-deoxy-1-O-{[({[(2Z,6Z,10Z,14Z,18Z,22Z,26Z,30Z,34E,38E)-3,7,11,15,19,23,27,31,35,39,43-undecamethyltetratetraconta-2,6,10,14,18,22,26,30,34,38,42-undecaen-1-yl]oxy}phosphinato)oxy]phosphinato}-alpha-D-glucopyranose + CDPglycerol <-> PROTON + CPD-5802 + CMP in the cytosol. _TEICHOICSYN3_RXN, encoded by BSU35760 or G-44662 or G-44683.
- CPD-5802 + CDPglycerol <-> (Gro-P)n-Gro-P-ManNAc-GlcNAc-PP-undecaprenol + CMP in the cytosol. _TEICHOICSYN4_RXN, encoded by BSU35720 or G-44663.
- UDPglucose + (Gro-P)n-Gro-P-ManNAc-GlcNAc-PP-undecaprenol <-> Teichoic-P-Gro-Glc + UDP + PROTON in the cytosol. _TEICHOICSYN5_RXN, encoded by BSU35730.
- ATP + UMP <-> ADP + UDP in the cytosol. _RXN_12002, encoded by HS08663 or AT5G26667 or YKL024C or EG11539.
- Uridine + ATP <-> PROTON + UMP + ADP in the cytosol. _URIDINEKIN_RXN, encoded by AT5G40870 or HS05429 or HS07003 or YNR012W or EG11701.
- UDP-N-acetylmuramoyl-L-alanyl-D-glutamyl-meso-2,6-diaminopimeloyl-D-alanyl-D-alanine + (2Z,6Z,10Z,14Z,18Z,22Z,26Z,30Z,34E,38E)-3,7,11,15,19,23,27,31,35,39,43-undecamethyltetratetraconta-2,6,10,14,18,22,26,30,34,38,42-undecaen-1-yl phosphate <-> Undecaprenyl-diphospho-N-acetylmuramoyl-L-alanyl-D-glutamyl-meso-2,6-diaminopimeloyl-D-alanyl-D-alanine + UMP in the cytosol. _PHOSNACMURPENTATRANS_RXN, encoded by EG10604.
- Undecaprenyl-diphospho-N-acetylmuramoyl-L-alanyl-D-glutamyl-meso-2,6-diaminopimeloyl-D-alanyl-D-alanine + UDP-N-acetyl-D-glucosamine <-> PROTON + C6 + UDP in the cytosol. _NACGLCTRANS_RXN, encoded by EG10623.
- 0.0001 Undecaprenyl-diphospho-N-acetylmuramoyl-L-alanyl-D-glutamyl-meso-2,6-diaminopimeloyl-D-alanyl-D-alanine [cytosol] + 7.6753e-06 CPD-17985 [periplasm] + 7.6753e-06 CPD0-2579 [periplasm] + 7.6753e-06 CPD-17986 [periplasm] + 7.6753e-06 CPD-18809 [periplasm] + 7.6753e-06 CPD-17987 [periplasm] + 7.6753e-06 CPD-17988 [periplasm] + 1.6735e-06 Gro-P-Teichoic-peptidoglycan [periplasm] -> Peptidoglycan [cytosol]. _BM_Peptidoglycan, no gene assigned.
- Farnesyl diphosphate + Isopentenyl diphosphate -> Geranylgeranyl diphosphate + Diphosphate in the cytosol. _FARNESYLTRANSTRANSFERASE_RXN, encoded by AT4G36810 or AT2G23800 or AT3G14550 or AT2G18640 or AT1G49530 or G-9077 or GGPS1-C or YPL069C or G-11193 or HS07859 or G-11385 or G-11337 or G-12457 or G-17754 or G-27103 or G-27190 or G-44223 or G-44224 or G-44303.
- 1-hydroxy-2-methyl-2-(E)-butenyl 4-diphosphate + 2 PROTON + 2 Reduced ferredoxin -> Dimethylallyl diphosphate + 2 Oxidized ferredoxin + H2O in the cytosol. _RXN0_884, encoded by AT4G34350 or EG11081.
- CO2 + Propanoyl-CoA + PROTON + 2 Reduced ferredoxin -> 2-Oxobutanoate + Coenzyme A + 2 Oxidized ferredoxin in the cytosol. _2_OXOBUTYRATE_SYNTHASE_RXN, encoded by G-9244.
- PROTON + Pyruvate + 2-Oxobutanoate <-> (S)-2-Aceto-2-hydroxybutanoate + CO2 in the cytosol. _ACETOOHBUTSYN_RXN, encoded by G-9238 or G-9236 or G-34518 or G-34519 or EG10501 or G8221 or EG10502 or EG10494 or EG10499 or EG10500.
- PROTON + (S)-2-Aceto-2-hydroxybutanoate + Nicotinamide adenine dinucleotide phosphate - reduced -> (R)-2,3-Dihydroxy-3-methylpentanoate + Nicotinamide adenine dinucleotide phosphate in the cytosol. _ACETOOHBUTREDUCTOISOM_RXN, encoded by G-34522 or EG10495.
- (R)-2,3-Dihydroxy-3-methylpentanoate -> (S)-3-Methyl-2-oxopentanoate + H2O in the cytosol. _DIHYDROXYMETVALDEHYDRAT_RXN, encoded by G-9240 or G-9250 or G-34523 or EG10496.
- (S)-2-Aceto-2-hydroxybutanoate + Nicotinamide adenine dinucleotide - reduced + PROTON -> (R)-2,3-Dihydroxy-3-methylpentanoate + Nicotinamide adenine dinucleotide in the cytosol. _RXN_16062, encoded by G-9239 or G-9251.
- Adenylated-ThiS-Proteins + 2 Reduced ferredoxin + Sulfurylated-ThiI -> AMP + 2 Oxidized ferredoxin + Sulfur-Carrier-Proteins-ThiI + Thiocarboxyadenylated-ThiS-Proteins in the cytosol. _RXN_9788, encoded by G6238 or EG11587.
- L-Cysteine-Desulfurase-persulfide + Sulfur-Carrier-Proteins-ThiI -> Cysteine-Desulfurase-L-cysteine + Sulfurylated-ThiI in the cytosol. _RXN_14382, encoded by G7325.
- L-Cysteine + Cysteine-Desulfurase-L-cysteine <-> L-Alanine + L-Cysteine-Desulfurase-persulfide in the cytosol. _RXN0_308, encoded by HS01304 or BSU29590 or G-55020 or G7325.
- L-Alanine + NQBRVZNDBBMBLJ-MQTLHLSBSA-K + ATP <-> PROTON + NTMMCWJNQNKACG-KBKUWGQMSA-K + Phosphate + ADP in the cytosol. _UDP_NACMUR_ALA_LIG_RXN, encoded by G185E-6360 or G-11843 or EG10619.
- NTMMCWJNQNKACG-KBKUWGQMSA-K + D-Glutamate + ATP <-> OJZCATPXPWFLHF-HPUCEMLMSA-N + Phosphate + ADP + PROTON in the cytosol. _UDP_NACMURALA_GLU_LIG_RXN, encoded by G-9476 or G185E-6363 or EG10620.
- OJZCATPXPWFLHF-HPUCEMLMSA-N + L-Lysine + ATP <-> PROTON + Phosphate + UDP-N-acetylmuramoyl-L-alanyl-gamma-D-glutamyl-L-lysine + ADP in the cytosol. _6327_RXN, encoded by G-9473 or G-12446.
- UDP-N-acetylmuramoyl-L-alanyl-gamma-D-glutamyl-L-lysine + D-Alanyl-D-alanine + ATP <-> PROTON + UDP-N-acetylmuramoyl-L-alanyl-D-glutamyl-L-lysyl-D-alanyl-D-alanine + Phosphate + ADP in the cytosol. _63210_RXN, encoded by G-9475.
- OJZCATPXPWFLHF-HPUCEMLMSA-N + Meso-2,6-Diaminoheptanedioate + ATP <-> PROTON + UDP-N-acetylmuramoyl-L-alanyl-D-gamma-glutamyl-meso-2,6-diaminopimelate + Phosphate + ADP in the cytosol. _UDP_NACMURALGLDAPLIG_RXN, encoded by G185E-6366 or EG10621.
- UDP-N-acetylmuramoyl-L-alanyl-D-gamma-glutamyl-meso-2,6-diaminopimelate + D-Alanyl-D-alanine + ATP <-> PROTON + UDP-N-acetylmuramoyl-L-alanyl-D-glutamyl-meso-2,6-diaminopimeloyl-D-alanyl-D-alanine + Phosphate + ADP in the cytosol. _UDP_NACMURALGLDAPAALIG_RXN, encoded by G185E-6365 or EG10622.
- NQBRVZNDBBMBLJ-MQTLHLSBSA-K + (2S,6R)-2-azaniumyl-6-{[(4R)-4-{[(2S)-2-azaniumylpropanoyl]amino}-4-carboxylatobutanoyl]amino}heptanedioate + ATP <-> PROTON + UDP-N-acetylmuramoyl-L-alanyl-D-gamma-glutamyl-meso-2,6-diaminopimelate + ADP + Phosphate in the cytosol. _RXN0_2361, encoded by G-55109 or EG12440.
- Pimeloyl-[acyl-carrier protein] + L-Alanine + PROTON <-> 8-Amino-7-oxononanoate + CO2 + Acyl carrier protein in the cytosol. _RXN_11484, encoded by G-318 or EG10121.
- (S)-S-adenosyl-L-methionine + 8-Amino-7-oxononanoate -> S-Adenosyl-4-methylthio-2-oxobutanoate + (7R,8S)-7,8-diaminononanoic acid in the cytosol. _DAPASYN_RXN, encoded by G-12146 or EG10117.
- (7R,8S)-7,8-diaminononanoic acid + CO2 + ATP <-> (+)-dethiobiotin + Phosphate + ADP + 3 PROTON in the cytosol. _DETHIOBIOTIN_SYN_RXN, encoded by EG10120 or G-300.
- (S)-S-adenosyl-L-methionine + S-sulfanyl-[sulfur acceptor] + (+)-dethiobiotin + 2 Reduced ferredoxin + PROTON -> Unsulfurated-Sulfur-Acceptors + 6-[(4R,5R)-2-oxo-5-(sulfanylmethyl)imidazolidin-4-yl]hexanoic acid + 5'-Deoxyadenosine + L-Methionine + 2 Oxidized ferredoxin in the cytosol. _RXN_17472, encoded by G-80657 or G-301 or AT2G43360 or EG10118.
- (S)-S-adenosyl-L-methionine + 6-[(4R,5R)-2-oxo-5-(sulfanylmethyl)imidazolidin-4-yl]hexanoic acid -> Biotin + 5'-Deoxyadenosine + L-Methionine + PROTON in the cytosol. _RXN_17473, encoded by G-80657 or G-301 or AT2G43360 or EG10118.
- a [biotin carboxyl-carrier protein]-L-lysine + Biotin + ATP -> Diphosphate + AMP + a [biotin carboxyl-carrier protein]-N6-biotinyl-L-lysine + PROTON in the cytosol. _BIOTINLIG_RXN, encoded by AT2G25710 or EG10123.
- 2 a [biotin carboxyl-carrier protein]-N6-biotinyl-L-lysine -> a [biotin carboxyl-carrier-protein dimer]-N6-biotinyl-L-lysine in the cytosol. _RXN_7101, no gene assigned.
- Acetyl-CoA + a [carboxyl-carrier protein dimer]-N6-carboxybiotinyl-L-lysine <-> Malonyl-CoA + a [biotin carboxyl-carrier-protein dimer]-N6-biotinyl-L-lysine in the cytosol. _RXN0_5055, encoded by HS05598 or HS01211 or G185E-7559 or G185E-6463 or G-10369 or G-10368 or G-10367 or G-15073 or G-15074 or G-10474 or G-10475 or G-10476 or AT2G38040 or ATCG00500 or EG10217 or EG11647.
- Lignoceroyl-ACPs + Malonyl-CoA + PROTON <-> 3-oxo-cerotoyl-ACPs + Coenzyme A + CO2 in the cytosol. _RXN_10059, encoded by G185E-6762.
- 3-oxo-cerotoyl-ACPs + Nicotinamide adenine dinucleotide phosphate - reduced + PROTON <-> R-3-hydroxycerotoyl-ACPs + Nicotinamide adenine dinucleotide phosphate in the cytosol. _RXN_10060, encoded by G185E-6762.
- R-3-hydroxycerotoyl-ACPs <-> Trans-D2-hexacos-2-enoyl-ACPs + H2O in the cytosol. _RXN_10061, encoded by G185E-6762.
- Trans-D2-hexacos-2-enoyl-ACPs + Nicotinamide adenine dinucleotide - reduced + PROTON <-> Cerotoyl-ACPs + Nicotinamide adenine dinucleotide in the cytosol. _RXN_10062, encoded by G185E-6762.
- Cerotoyl-ACPs + Coenzyme A <-> 3'-phosphoadenosine 5'-{3-[(3R)-3-hydroxy-2,2-dimethyl-4-oxo-4-{[3-({2-[(hexacosanoyl)sulfanyl]ethyl}amino)-3-oxopropyl]amino}butyl] dihydrogen diphosphate} + Acyl carrier protein in the cytosol. _RXN1G_536, encoded by G185E-6762.
- UDP-N-acetyl-D-glucosamine + (R)-3-Hydroxytetradecanoyl-[acyl-carrier protein] <-> UDP-3-O-(3-hydroxytetradecanoyl)-N-acetylglucosamine + Acyl carrier protein in the cytosol. _UDPNACETYLGLUCOSAMACYLTRANS_RXN, encoded by EG10545.
- (R)-3-Hydroxytetradecanoyl-[acyl-carrier protein] + UDP-3-O-[(3R)-3-hydroxytetradecanoyl]-alpha-D-glucosamine <-> UDP-2,3-bis(3-hydroxytetradecanoyl)glucosamine + Acyl carrier protein + PROTON in the cytosol. _UDPHYDROXYMYRGLUCOSAMNACETYLTRANS_RXN, encoded by EG10316.
- Cis-hexadec-9-enoyl-[acyl-carrier protein] (n-C16:1) + Malonyl-[acyl-carrier protein] + PROTON <-> 3-oxo-cis-vaccenoyl-ACPs + CO2 + Acyl carrier protein in the cytosol. _231179_RXN, encoded by EG12606.
- 3-oxo-cis-vaccenoyl-ACPs + Nicotinamide adenine dinucleotide phosphate - reduced + PROTON <-> (R)-3-hydroxy-cis-vacc-11-enoyl-[acyl-carrier protein] + Nicotinamide adenine dinucleotide phosphate in the cytosol. _RXN_9556, encoded by EG11318.
- (R)-3-hydroxy-cis-vacc-11-enoyl-[acyl-carrier protein] <-> a ( 2-trans-11-cis)-octadeca-2,11-dienoyl-[acyl-carrier protein] + H2O in the cytosol. _RXN_9557, encoded by EG11284.
- Octadecanoyl-ACP (n-C18:0ACP) + H2O <-> Octadecanoate (n-C18:0) + Acyl carrier protein + PROTON in the cytosol. _RXN_9548, no gene assigned.
- Palmitoyl-ACP (n-C16:0ACP) + Malonyl-[acyl-carrier protein] + PROTON <-> 3-Ketostearoyl-[acp] + CO2 + Acyl carrier protein in the cytosol. _RXN_9632, encoded by G-10790 or G185E-6762.
- 3-Ketostearoyl-[acp] + Nicotinamide adenine dinucleotide phosphate - reduced + PROTON <-> (R)-3-Hydroxyoctadecanoyl-[acyl-carrier protein] + Nicotinamide adenine dinucleotide phosphate in the cytosol. _RXN_9633, encoded by AT1G24360 or G185E-6762.
- (R)-3-Hydroxyoctadecanoyl-[acyl-carrier protein] <-> Trans-octadec-2-enoyl-[acyl-carrier protein] + H2O in the cytosol. _RXN_9634, encoded by G185E-6762.
- Trans-octadec-2-enoyl-[acyl-carrier protein] + Nicotinamide adenine dinucleotide - reduced + PROTON <-> Octadecanoyl-ACP (n-C18:0ACP) + Nicotinamide adenine dinucleotide in the cytosol. _RXN_9635, encoded by G-10792 or G185E-6762.
- Octadecanoyl-ACP (n-C18:0ACP) + Malonyl-CoA + PROTON <-> 3-oxo-arachidoyl-ACPs + CO2 + Coenzyme A in the cytosol. _RXN1G_368, encoded by G185E-6762.
- 3-oxo-arachidoyl-ACPs + Nicotinamide adenine dinucleotide phosphate - reduced + PROTON <-> R-3-hydroxyarachidoyl-ACPs + Nicotinamide adenine dinucleotide phosphate in the cytosol. _RXN1G_349, encoded by G185E-6762.
- R-3-hydroxyarachidoyl-ACPs <-> a trans-eicos-2-enoyl-[acp] + H2O in the cytosol. _RXN1G_320, encoded by G185E-6762.
- a trans-eicos-2-enoyl-[acp] + Nicotinamide adenine dinucleotide - reduced + PROTON <-> Arachidoyl-ACPs + Nicotinamide adenine dinucleotide in the cytosol. _RXN1G_395, encoded by G185E-6762.
- Arachidoyl-ACPs + Malonyl-CoA + PROTON <-> 3-oxo-behenoyl-ACPs + CO2 + Coenzyme A in the cytosol. _RXN1G_445, encoded by G185E-6762.
- 3-oxo-behenoyl-ACPs + Nicotinamide adenine dinucleotide phosphate - reduced + PROTON <-> R-3-hydroxybehenoyl-ACPs + Nicotinamide adenine dinucleotide phosphate in the cytosol. _RXN1G_469, encoded by G185E-6762.
- R-3-hydroxybehenoyl-ACPs <-> a trans-docos-2-enoyl-[acp] + H2O in the cytosol. _RXN1G_363, encoded by G185E-4778 or G185E-4777 or G185E-6762.
- a trans-docos-2-enoyl-[acp] <-> a cis-docos-3-enoyl-[acp] in the cytosol. _RXN1G_30, encoded by G185E-5309 or G185E-5308.
- a cis-docos-3-enoyl-[acp] + Malonyl-[acyl-carrier protein] + PROTON <-> a cis-delta5-3-oxo-C24:1-[acp] + Acyl carrier protein + CO2 in the cytosol. _RXN1G_26, encoded by G185E-6461.
- Cis-hexadec-9-enoyl-[acyl-carrier protein] (n-C16:1) + H2O <-> 16:1 + Acyl carrier protein + PROTON in the cytosol. _RXN_9550, encoded by AT1G08510 or EG11542.
- Cis-dodec-5-enoyl-[acyl-carrier protein] (n-C12:1) + Malonyl-[acyl-carrier protein] + PROTON <-> 3-oxo-cis-D7-tetradecenoyl-ACPs + Acyl carrier protein + CO2 in the cytosol. _RXN_10654, encoded by EG10274.
- 3-oxo-cis-D7-tetradecenoyl-ACPs + Nicotinamide adenine dinucleotide phosphate - reduced + PROTON <-> 3-hydroxy-cis-D7-tetraecenoyl-ACPs + Nicotinamide adenine dinucleotide phosphate in the cytosol. _RXN_10655, encoded by EG11318.
- 3-hydroxy-cis-D7-tetraecenoyl-ACPs <-> a (2E,7Z)-tetradeca-2,7-dienoyl-[acp] + H2O in the cytosol. _RXN_10656, encoded by EG11284.
- a (2E,7Z)-tetradeca-2,7-dienoyl-[acp] + Nicotinamide adenine dinucleotide - reduced + PROTON <-> Cis-Delta7-tetradecenoyl-ACPs + Nicotinamide adenine dinucleotide in the cytosol. _RXN_10657, encoded by EG11528.
- Cis-Delta7-tetradecenoyl-ACPs + Malonyl-[acyl-carrier protein] + PROTON <-> 3-oxo-cis-D9-hexadecenoyl-ACPs + Acyl carrier protein + CO2 in the cytosol. _RXN_10658, encoded by EG10274.
- 3-oxo-cis-D9-hexadecenoyl-ACPs + Nicotinamide adenine dinucleotide phosphate - reduced + PROTON <-> 3-hydroxy-cis-D9-hexaecenoyl-ACPs + Nicotinamide adenine dinucleotide phosphate in the cytosol. _RXN_10659, encoded by EG11318.
- 3-hydroxy-cis-D9-hexaecenoyl-ACPs <-> Trans-3-cis-9-palmitoleoyl-[acyl-carrier protein] + H2O in the cytosol. _RXN_10660, encoded by EG11284.
- Trans-3-cis-9-palmitoleoyl-[acyl-carrier protein] + Nicotinamide adenine dinucleotide - reduced + PROTON <-> Cis-hexadec-9-enoyl-[acyl-carrier protein] (n-C16:1) + Nicotinamide adenine dinucleotide in the cytosol. _RXN_10661, encoded by EG11528.
- Malonyl-[acp] methyl ester + Malonyl-[acyl-carrier protein] + PROTON <-> 3-Ketoglutaryl-[acp] methyl ester + CO2 + Acyl carrier protein in the cytosol. _RXN_11474, no gene assigned.
- 3-Ketoglutaryl-[acp] methyl ester + Nicotinamide adenine dinucleotide phosphate - reduced + PROTON <-> 3-Hydroxyglutaryl-[acyl-carrier protein] methyl ester + Nicotinamide adenine dinucleotide phosphate in the cytosol. _RXN_11476, encoded by EG11318.
- 3-Hydroxyglutaryl-[acyl-carrier protein] methyl ester <-> Enoylglutaryl-[acyl-carrier protein] methyl ester + H2O in the cytosol. _RXN_11477, encoded by EG11284.
- Enoylglutaryl-[acyl-carrier protein] methyl ester + Nicotinamide adenine dinucleotide - reduced + PROTON <-> Glutaryl-[acyl-carrier protein] methyl ester + Nicotinamide adenine dinucleotide in the cytosol. _RXN_11478, encoded by EG11528.
- Glutaryl-[acyl-carrier protein] methyl ester + Malonyl-[acyl-carrier protein] + PROTON <-> 3-Ketopimeloyl-[acp] methyl ester + CO2 + Acyl carrier protein in the cytosol. _RXN_11479, encoded by EG10274.